Amino sugar and nucleotide sugar metabolism in Bradyrhizobium oligotrophicum S58
Subsystem of KBase model GCF_000344805.1, a genome-scale metabolic model of Bradyrhizobium oligotrophicum S58. It holds 9 reactions and 14 genes.
The model file names no subsystems; reactions are grouped by the subsystem or pathway that their identifiers have in BiGG, VMH, KEGG or MetaCyc, so a group may be only a fragment of its pathway.

reaction | equation | compartment | EC | gene rule | PMID
rxn02285_c0: UDP-N-acetylmuramate:NADP+ oxidoreductase | NADP + UDP-MurNAc <=> NADPH + H+ + UDP-N-acetylglucosamine enolpyruvate | cytosol | 1.1.1.158, 1.3.1.98 | murB | -
rxn00461_c0: Phosphoenolpyruvate:UDP-N-acetyl-D-glucosamine 1-carboxyvinyl-transferase | UDP-N-acetylglucosamine + Phosphoenolpyruvate <=> Phosphate + UDP-N-acetylglucosamine enolpyruvate | cytosol | 2.5.1.7 | murA and murA | -
rxn00016_c0: chitobiose N-acetylglucosaminohydrolase | H2O + Chitobiose => 2 N-Acetyl-D-glucosamine | cytosol | 3.2.1.52 | S58_RS34560 and S58_RS19490 | -
rxn03638_c0: Acetyl-CoA:D-glucosamine-1-phosphate N-acetyltransferase | Acetyl-CoA + D-Glucosamine1-phosphate => CoA + H+ + N-Acetyl-D-glucosamine1-phosphate | cytosol | 2.3.1.157 | glmU | -
rxn00293_c0: UTP:N-acetyl-alpha-D-glucosamine-1-phosphate uridylyltransferase | UTP + N-Acetyl-D-glucosamine1-phosphate <=> PPi + UDP-N-acetylglucosamine | cytosol | 2.7.7.23 | glmU | -
rxn00292_c0: UDP-N-acetyl-D-glucosamine 2-epimerase | H2O + UDP-N-acetylglucosamine => UDP + N-Acetyl-D-mannosamine | cytosol | 3.2.1.183, 5.1.3.14 | wecB | -
rxn00295_c0: UDP-N-acetyl-D-glucosamine 4-epimerase | UDP-N-acetylglucosamine <=> UDP-N-acetyl-D-galactosamine | cytosol | 5.1.3.2, 5.1.3.7 | S58_RS31210 and S58_RS13965 and S58_RS04245 and galE and galE and S58_RS12355 and S58_RS25125 | -
rxn00297_c0: UDP-N-acetyl-D-glucosamine 2-epimerase | UDP-N-acetylglucosamine <=> UDP-N-acetyl-D-mannosamine | cytosol | 5.1.3.14 | wecB | -
rxn01485_c0: D-Glucosamine 1-phosphate 1,6-phosphomutase | D-Glucosamine1-phosphate <=> D-Glucosamine phosphate | cytosol | 5.4.2.10 | glmM and S58_RS33635 | -